filtered-Reactions.tbl (DriesClose/Validation-PaRMMoSaHN): glyphosate degradation III
Organism: an organism or community that the file does not name
4 reactions and 3 genes.

1. AMP:diphosphate phospho-D-ribosyltransferase (rxn00139_c0), EC 2.4.2.8
   PRPP + Adenine -> H+ + AMP + PPi  (cytosol)
   Genes: KMAKEL_03430 or KMAKEL_17280

2. GMP:diphosphate 5-phospho-alpha-D-ribosyltransferase (rxn00915_c0), EC 2.4.2.22
   PRPP + Guanine -> H+ + PPi + GMP  (cytosol)
   Genes: KMAKEL_03430 or KMAKEL_14750 or KMAKEL_17280

3. 1-(5'-Phosphoribosyl)-5-amino-4-imidazolecarboxamide:pyrophosphate phosphoribosyltransferase (rxn03039_c0), EC 2.4.2.7
   PRPP + 5-Amino-4-imidazolecarboxyamide -> H+ + PPi + AICAR  (cytosol)
   Genes: KMAKEL_17280

4. adenine phosphoribosyltransferase (rxn12778_c0), EC 2.4.2.7
   H+ + PPi + AICAR <-> PRPP + C04051  (cytosol)
   Genes: KMAKEL_17280